Achromobacter xylosoxidans GCA_014353695.1 (cristalzucsd/Achromobacter_xylosoxidans): Methionine Metabolism
Organism: Achromobacter xylosoxidans
16 reactions and 14 genes.
The model file names no subsystems; reactions are grouped by the subsystem or pathway that their identifiers have in BiGG, VMH, KEGG or MetaCyc, so a group may be only a fragment of its pathway.

- L-Homoserine + Succinyl-CoA => O-Succinyl-L-homoserine + CoA in the cytoplasm. Homoserine O-succinyltransferase (EC 2.3.1.46), no gene assigned. Rhea 22010, 22011; KEGG R01777; MetaNetX MNXR100741.
- L-Cysteine + O-Succinyl-L-homoserine => H+ + L-Cystathionine + Succinate in the cytoplasm. O-succinylhomoserine lyase (L-cysteine) (EC 2.5.1.48), encoded by G_MBD0872592__46__1. Rhea 20398, 20399; KEGG R03260; MetaNetX MNXR104380.
- L-Cystathionine + H2O => Ammonium + Pyruvate + L-Homocysteine in the cytoplasm. Cystathionine b-lyase (EC 4.4.1.8), encoded by G_MBD0871389__46__1. Rhea 13967, 13965; KEGG R01286; MetaNetX MNXR96469.
- 5-Methyltetrahydrofolate + L-Homocysteine => H+ + L-Methionine + 5,6,7,8-Tetrahydrofolate in the cytoplasm. Methionine synthase (EC 2.1.1.13), encoded by G_MBD0871527__46__1 or G_MBD0870246__46__1 or G_MBD0870956__46__1 or G_MBD0870178__46__1. Rhea 11173, 11175; KEGG R00946; MetaNetX MNXR101481.
- L-Methionine + ATP + H2O => Phosphate + S-Adenosyl-L-methionine + Diphosphate in the cytoplasm. Methionine adenosyltransferase (EC 2.5.1.6), encoded by G_MBD0872858__46__1. Rhea 21082, 21081; KEGG R00177; MetaNetX MNXR101407.
- L-Methionine + Hydrogen peroxide => H2O + L-methionine-R-sulfoxide in the cytoplasm. Methionine oxidation 2 (spontaneous), encoded by G_MBD0868874__46__1 or G_MBD0871532__46__1. MetaNetX MNXR138590.
- Reduced thioredoxin + L-methionine-R-sulfoxide => L-Methionine + Oxidized thioredoxin + H2O in the cytoplasm. L-methionine-R-sulfoxide reductase (EC 1.8.4.14), encoded by G_MBD0869245__46__1 or G_MBD0871560__46__1 or (G_MBD0869245__46__1 and G_MBD0871560__46__1) or G_MBD0868880__46__1. KEGG R07608; MetaNetX MNXR138594.
- Acetyl-CoA + L-Methionine <=> H+ + N-Acetylmethionine + CoA in the cytoplasm. L-amino acid N-acyltransferase, encoded by G_MBD0866745__46__1.
- S-Adenosyl-L-homocysteine + H2O => S-Ribosyl-L-homocysteine + Adenine in the cytoplasm. S-adenosylhomocysteine nucleosidase (EC 3.2.2.9), no gene assigned. Rhea 17806, 17808; KEGG R00194; MetaNetX MNXR95625.
- S-Ribosyl-L-homocysteine => 4,5-dihydroxy-2,3-pentanedione + L-Homocysteine in the cytoplasm. S-ribosylhomocysteine cleavage enzyme (EC 4.4.1.21), no gene assigned. Rhea 17754, 17753; KEGG R01291; MetaNetX MNXR104026.
- 4,5-dihydroxy-2,3-pentanedione + ATP => H+ + ADP + (4S)-4-hydroxy-5-phosphonooxypentane-2,3-dione in the cytoplasm. Autoinducer-2 kinase, encoded by G_MBD0872802__46__1.
- (4S)-4-hydroxy-5-phosphonooxypentane-2,3-dione => 3-hydroxy-5-phosphonooxypentane-2,4-dione in the cytoplasm. Phospho-AI-2 isomerase, no gene assigned.
- 3-hydroxy-5-phosphonooxypentane-2,4-dione + CoA => Dihydroxyacetone phosphate + Acetyl-CoA in the cytoplasm. 3-hydroxy-2,4-pentadione 5-phosphate thiolase, no gene assigned.
- 4,5-dihydroxy-2,3-pentanedione => (2R,4S)-2-methyl-2,4-dihydroxydihydrofuran-3-one in the cytoplasm. 4,5-dihydroxy-2,3-pentanedione cyclization (spontaneous), spontaneous (no gene). Rhea 35157, 35158; MetaNetX MNXR97442.
- (2R,4S)-2-methyl-2,4-dihydroxydihydrofuran-3-one + H2O => (2R,4S)-2-methyl-2,3,3,4-tetrahydroxytetrahydrofuran in the cytoplasm. (2R,4S)-2-methyl-2,3,3,4-tetrahydroxytetrahydrofuran synthesis (spontaneous), spontaneous (no gene). Rhea 35161, 35162; MetaNetX MNXR101756.
- Reduced thioredoxin + L-Methionine Sulfoxide => L-Methionine + Oxidized thioredoxin + H2O in the cytoplasm. L-methionine-S-oxide reductase (EC 1.8.4.14, 1.8.4.13), encoded by G_MBD0869245__46__1 or G_MBD0871560__46__1 or (G_MBD0869245__46__1 and G_MBD0871560__46__1) or G_MBD0868880__46__1. KEGG R02025; MetaNetX MNXR101484.